One subsystem of output_pathwaytools_IAI1 (PaulineGHG/aucomana), a genome-scale metabolic model of an organism or community that the file does not name: 4 reactions and 2 genes.

1. formyltetrahydrofolate hydrolase
   an N10-formyltetrahydrofolate + H2O => a tetrahydrofolate + formate + H+  (cytosol)
   Genes: ECIAI1_1252

2. formaldehyde thf binding
   formaldehyde + a tetrahydrofolate => a 5,10-methylenetetrahydrofolate + H2O  (cytosol)

3. bifunctional 5,10-methylene-tetrahydrofolate dehydrogenase and 5,10-methylene-tetrahydrofolate cyclohydrolase
   a 5,10-methylenetetrahydrofolate + NADP+ <=> a 5,10-methenyltetrahydrofolate + NADPH  (cytosol)
   Genes: ECIAI1_0531

4. bifunctional 5,10-methylene-tetrahydrofolate dehydrogenase and 5,10-methylene-tetrahydrofolate cyclohydrolase
   a 5,10-methenyltetrahydrofolate + H2O <=> an N10-formyltetrahydrofolate + H+  (cytosol)
   Genes: ECIAI1_0531

Subsystem: formaldehyde oxidation VII (THF pathway)